One subsystem of model (cdalldorf/coralme), a genome-scale metabolic model of an organism or community that the file does not name: 12 reactions and 17 genes.
The model file names no subsystems; reactions are grouped by the subsystem or pathway that their identifiers have in BiGG, VMH, KEGG or MetaCyc, so a group may be only a fragment of its pathway.

1. Flavodoxin reductase (NADPH), EC 1.18.1.2
   2 Flavodoxin semi oxidized + NADPH → 2 Flavodoxin reduced + H+ + NADP+  (cytosol)
   Genes: G_PA14_20140 and G_PA14_19660

2. L ornithine 5 monooxygenase, EC 1.13.12.-
   NADH + O2 + Ornithine → H2O + N5 hydroxyL ornithine + NAD+  (cytosol)
   Genes: G_PA14_33810

3. Pyoverdine maduration I
   Ferribactin Pputida KT2440 specific → Pyoverdine precursor I  (periplasm)
   Genes: G_PA14_33720 and G_PA14_33710 and G_PA14_33740

4. Pyoverdine maduration 2
   Pyoverdine precursor I → Pyoverdine P putida specific  (periplasm)
   Genes: G_PA14_33730

5. Pyoverdine export system, EC 3.6.3.-
   ATP [cytosol] + H2O [cytosol] + Pyoverdine P putida specific [periplasm] → ADP [cytosol] + H+ [cytosol] + Phosphate [cytosol] + Pyoverdine P putida specific [extracellular space]
   Genes: G_PA14_33750 and G_PA14_33770 and G_PA14_33760

6. Ferrypioverdine  Pputida specific  Ton dependent transport
   Ferrypyoverdine P putida KT2440 specific [extracellular space] + H+ [periplasm] → Ferrypyoverdine P putida KT2440 specific [periplasm] + H+ [cytosol]
   Genes: G_PA14_09970

7. Ferredoxin oxidoreductase, EC 1.18.1.2
   2 Ferredoxin oxided form 2Fe 2S + H+ + NADP+ ⇌ 2 Ferredoxin oxided form 2Fe 2S + NADPH  (cytosol)
   Genes: G_PA14_14800 and G_PA14_61060

8. Ferredoxin oxidoreductase, EC 1.18.1.2
   2 Ferredoxin oxided form 2Fe 2S + H+ + NAD+ ⇌ 2 Ferredoxin oxided form 2Fe 2S + NADH  (cytosol)
   Genes: G_PA14_14800 and G_PA14_61060

9. Iron transport from ferric dicitrate via ABC system  periplasm, EC 3.6.3.34
   ATP [cytosol] + Fe(III)dicitrate [periplasm] + H2O [cytosol] → ADP [cytosol] + Fe(III)dicitrate [cytosol] + H+ [cytosol] + Phosphate [cytosol]
   Genes: G_PA14_26360 and G_PA14_26400 and G_PA14_26390

10. Ferric dicitrate chelation
   2 Citrate + Fe3+ ⇌ Fe(III)dicitrate  (cytosol)
   Genes: PA_s0001

11. Ferric dicitrate reductase  frxr 22, EC 1.18.1.2
   Ferredoxin oxided form 2Fe 2S + Fe(III)dicitrate → 2 Citrate + Ferredoxin oxided form 2Fe 2S + Fe2+  (cytosol)
   Genes: G_PA14_14800 and G_PA14_61060

12. Ferric dicitrate reductase  fmn, EC 1.18.1.2
   2 Fe(III)dicitrate + Reduced FMN → 4 Citrate + 2 Fe2+ + FMN + 2 H+  (cytosol)
   Genes: G_PA14_20140 or G_PA14_61060

Genes: G_PA14_20140, G_PA14_19660, G_PA14_33810, G_PA14_33720, G_PA14_33710, G_PA14_33740, G_PA14_33730, G_PA14_33750, G_PA14_33770, G_PA14_33760, G_PA14_09970, G_PA14_14800, G_PA14_61060, PA_s0001, G_PA14_26360, G_PA14_26400, G_PA14_26390

Subsystem: Iron uptake and metabolism